One subsystem of v4.1.2 (Halion1/dFBA-Y.lipo), a genome-scale metabolic model of Yarrowia lipolytica: 138 reactions and 97 genes (part 1 of 2).

- D-erythrose 4-phosphate + H2O + phosphoenolpyruvate → 7-phospho-2-dehydro-3-deoxy-D-arabino-heptonic acid + phosphate in the mitochondrion. 2-deoxy-D-arabino-heptulosonate 7-phosphate synthetase (EC 2.5.1.54), encoded by YALI0B20020g or YALI0C06952g. KEGG R01826.
- H2O + oxaloacetate + propionyl-CoA → 2-methylcitrate + CoA + H+ in the mitochondrion. 2-methylcitrate synthase (EC 2.3.3.1), encoded by YALI0E00638g or YALI0E02684g. PMID 16332871. KEGG R00931.
- (2S)-2-isopropyl-3-oxosuccinate + H+ → 4-methyl-2-oxopentanoate + CO2 in the mitochondrion. 2-oxo-4-methyl-3-carboxypentanoate decarboxylation (EC 2.6.1.42), encoded by YALI0D01265g. KEGG R01652. Reaction included due to orthology and bidirectional BLAST with S. cerevisiae gene, added by getModelFromHomology
- 2-oxoglutarate + L-leucine ⇌ 4-methyl-2-oxopentanoate + L-glutamate in the mitochondrion. leucine transaminase (EC 2.6.1.42), encoded by YALI0D01265g. PMID 8798704. KEGG R01090. Reaction included due to orthology and bidirectional BLAST with S. cerevisiae gene, added by getModelFromHomology
- 2-acetamido-5-oxopentanoate + L-glutamate → 2-oxoglutarate + N(2)-acetyl-L-ornithine in the mitochondrion. acteylornithine transaminase (EC 2.6.1.11), encoded by YALI0D22847g. KEGG R02283. Reaction included due to orthology and bidirectional BLAST with S. cerevisiae gene, added by getModelFromHomology
- 2-oxoglutarate + L-isoleucine ⇌ (S)-3-methyl-2-oxopentanoate + L-glutamate in the mitochondrion. isoleucine transaminase (EC 2.6.1.42), encoded by YALI0D01265g. PMID 8798704. KEGG R02199. Reaction included due to orthology and bidirectional BLAST with S. cerevisiae gene, added by getModelFromHomology
- L-glutamate + oxaloacetate → 2-oxoglutarate + L-aspartate in the mitochondrion. aspartate transaminase (EC 2.6.1.1), encoded by YALI0B02178g or YALI0F29337g. PMID 1482685. KEGG R00355. Reaction included due to orthology with S. cerevisiae gene
- 2-oxoglutarate + L-alanine ⇌ L-glutamate + pyruvate in the mitochondrion. L-alanine transaminase (EC 2.6.1.2), encoded by YALI0D06325g. KEGG R00258. Reaction included due to orthology and bidirectional BLAST with S. cerevisiae gene, added by getModelFromHomology
- acetyl-CoA + L-glutamate → CoA + H+ + N-acetyl-L-glutamate in the mitochondrion. N-acteylglutamate synthase (EC 2.3.1.1, 2.3.1.35), encoded by YALI0E13057g. KEGG R00259. Reaction included due to bidirectional BLAST with S. cerevisiae gene, added by getModelFromHomology
- ATP + N-acetyl-L-glutamate → ADP + N-acetyl-L-gamma-glutamyl phosphate in the mitochondrion. acetylglutamate kinase (EC 1.2.1.38, 2.7.2.8), encoded by YALI0B17666g. KEGG R02649. Reaction included due to orthology and bidirectional BLAST with S. cerevisiae gene, added by getModelFromHomology
- H+ + N-acetyl-L-gamma-glutamyl phosphate + NADPH → 2-acetamido-5-oxopentanoate + NADP(+) + phosphate in the mitochondrion. N-acetyl-g-glutamyl-phosphate reductase (EC 1.2.1.38, 2.7.2.8), encoded by YALI0B17666g. KEGG R03443. Reaction included due to orthology and bidirectional BLAST with S. cerevisiae gene, added by getModelFromHomology
- isocitrate + NADP(+) → 2-oxoglutarate + CO2 + NADPH in the mitochondrion. isocitrate dehydrogenase (EC 1.1.1.42), encoded by YALI0F04095g. PMID 1989987, 8099357. KEGG R00267. Reaction included due to bidirectional BLAST with S. cerevisiae gene, added by getModelFromHomology
- 2-oxoglutarate + erythro-4-hydroxy-L-glutamic acid → L-glutamate + 4-hydroxy-2-oxoglutarate in the mitochondrion. L-erythro-4-hydroxyglutamate:2-oxoglutarate aminotransferase (EC 2.6.1.1), encoded by YALI0B02178g or YALI0F29337g. Reaction included due to orthology with S. cerevisiae gene
- L-glutamate + N(2)-acetyl-L-ornithine → N-acetyl-L-glutamate + ornithine in the mitochondrion. ornithine transacetylase (EC 2.3.1.1, 2.3.1.35), encoded by YALI0E13057g. Reaction included due to bidirectional BLAST with S. cerevisiae gene, added by getModelFromHomology
- 2-oxoglutarate + L-valine ⇌ 3-methyl-2-oxobutanoate + L-glutamate in the mitochondrion. valine transaminase, mitochondiral (EC 2.6.1.42), encoded by YALI0D01265g. PMID 9748245. KEGG R01214. Reaction included due to orthology and bidirectional BLAST with S. cerevisiae gene, added by getModelFromHomology
- 3-methyl-2-oxobutanoate + acetyl-CoA + H2O → CoA + H+ + 2-isopropylmalate in the mitochondrion. 2-isopropylmalate synthase (EC 2.3.3.13), encoded by YALI0B07447g. PMID 6090272. KEGG R01213. Reaction included due to bidirectional BLAST with S. cerevisiae gene, added by getModelFromHomology
- 2-oxoglutarate + acetyl-CoA + H2O → CoA + H+ + homocitrate in the mitochondrion. homocitrate synthase (EC 2.3.3.14), encoded by YALI0F31075g. Reaction included due to orthology and bidirectional BLAST with S. cerevisiae gene, added by getModelFromHomology
- homocitrate ⇌ but-1-ene-1,2,4-tricarboxylic acid + H2O in the mitochondrion. 2-methylcitrate dehydratase (EC 4.2.1.36), encoded by YALI0E02728g. PMID 5908136. KEGG R03444. Reaction included due to orthology and bidirectional BLAST with S. cerevisiae gene, added by getModelFromHomology
- but-1-ene-1,2,4-tricarboxylic acid + H2O ⇌ homoisocitrate in the mitochondrion. homoacontinate hydratase (EC 4.2.1.36), encoded by YALI0E02728g. PMID 2507177. KEGG R04371. Reaction included due to orthology and bidirectional BLAST with S. cerevisiae gene, added by getModelFromHomology
- homoisocitrate + NAD → 2-oxoadipic acid + CO2 + H+ + NADH in the mitochondrion. homoisocitrate dehydrogenase (EC 1.1.1.87), encoded by YALI0D10593g. PMID 10714900. Reaction included due to orthology and bidirectional BLAST with S. cerevisiae gene, added by getModelFromHomology
- 2-oxobutanoate + H+ + pyruvate → (S)-2-acetyl-2-hydroxybutanoate + CO2 in the mitochondrion. 2-aceto-2-hydroxybutanoate synthase (EC 2.2.1.6), encoded by YALI0C00253g or (YALI0C09636g and YALI0C00253g). PMID 8972574. KEGG R08648. Reaction included due to orthology and bidirectional BLAST with S. cerevisiae gene, added by getModelFromHomology, manual curated grRules
- (S)-2-acetyl-2-hydroxybutanoate + H+ + NADPH → (2R,3R)-2,3-dihydroxy-3-methylpentanoate + NADP(+) in the mitochondrion. ketol-acid reductoisomerase (2-aceto-2-hydroxybutanoate) (EC 1.1.1.86), encoded by YALI0D03135g. PMID 3027658. Reaction included due to orthology and bidirectional BLAST with S. cerevisiae gene, added by getModelFromHomology
- (2R,3R)-2,3-dihydroxy-3-methylpentanoate → (S)-3-methyl-2-oxopentanoate + H2O in the mitochondrion. dihydroxy-acid dehydratase (2,3-dihydroxy-3-methylpentanoate) (EC 4.2.1.9), encoded by YALI0C23408g. PMID 14576278. KEGG R05070. Reaction included due to orthology and bidirectional BLAST with S. cerevisiae gene, added by getModelFromHomology
- H+ + 2 pyruvate → 2-acetyllactic acid + CO2 in the mitochondrion. acetolactate synthase (EC 2.2.1.6), encoded by YALI0C00253g or (YALI0C09636g and YALI0C00253g). PMID 8972574. KEGG R00006. Reaction included due to orthology and bidirectional BLAST with S. cerevisiae gene, added by getModelFromHomology, manual curated grRules
- 2-acetyllactic acid + H+ + NADPH → (R)-2,3-dihydroxy-3-methylbutanoate + NADP(+) in the mitochondrion. acetohydroxy acid isomeroreductase (EC 1.1.1.86), encoded by YALI0D03135g. PMID 8972574. Reaction included due to orthology and bidirectional BLAST with S. cerevisiae gene, added by getModelFromHomology
- (R)-2,3-dihydroxy-3-methylbutanoate → 3-methyl-2-oxobutanoate + H2O in the mitochondrion. dihydroxy-acid dehydratase (2,3-dihydroxy-3-methylbutanoate) (EC 4.2.1.9), encoded by YALI0C23408g. PMID 14576278. KEGG R04441. Reaction included due to orthology and bidirectional BLAST with S. cerevisiae gene, added by getModelFromHomology
- (2R,3S)-3-isopropylmalate ⇌ 2-isopropylmaleic acid + H2O in the cytoplasm. 3-isopropylmalate dehydratase (EC 4.2.1.33), encoded by YALI0B01364g. PMID 3071717. KEGG R04001. Reaction included due to orthology and bidirectional BLAST with S. cerevisiae gene, added by getModelFromHomology
- 2-isopropylmaleic acid + H2O ⇌ 2-isopropylmalate in the cytoplasm. 2-isopropylmalate hydratase (EC 4.2.1.33), encoded by YALI0B01364g. PMID 3071717. KEGG R03968. Reaction included due to orthology and bidirectional BLAST with S. cerevisiae gene, added by getModelFromHomology
- (2R,3S)-3-isopropylmalate + NAD → (2S)-2-isopropyl-3-oxosuccinate + H+ + NADH in the cytoplasm. 3-isopropylmalate dehydrogenase (EC 1.1.1.85), encoded by YALI0C00407g. PMID 6297759. KEGG R04426. Identified by MENECO to produce biomass components
- (2S)-2-isopropyl-3-oxosuccinate + H+ → 4-methyl-2-oxopentanoate + CO2 in the cytoplasm. 2-oxo-4-methyl-3-carboxypentanoate decarboxylation (EC 2.6.1.42), encoded by YALI0F19910g. KEGG R01652. Reaction included due to orthology and bidirectional BLAST with S. cerevisiae gene, added by getModelFromHomology
- 2-oxoglutarate + L-leucine ⇌ 4-methyl-2-oxopentanoate + L-glutamate in the cytoplasm. leucine transaminase (EC 2.6.1.42), encoded by YALI0F19910g. PMID 9748245. KEGG R01090. Reaction included due to orthology and bidirectional BLAST with S. cerevisiae gene, added by getModelFromHomology
- 2-oxoadipic acid + L-glutamate ⇌ 2-oxoglutarate + L-2-aminoadipate in the cytoplasm. 2-aminoadipate transaminase (EC 2.6.1.39, 2.6.1.57, 2.6.1.7), encoded by YALI0E08360g or YALI0E20977g or YALI0E28787g. PMID 10714900, 19342587. KEGG R01939. Reaction included due to orthology and bidirectional BLAST with S. cerevisiae gene, added by getModelFromHomology
- 2-oxoglutarate + L-aspartate ⇌ L-glutamate + oxaloacetate in the cytoplasm. aspartate transaminase (EC 2.6.1.1), encoded by YALI0B02178g or YALI0F29337g. PMID 1859361. KEGG R00355. Reaction included due to bidirectional BLAST with S. cerevisiae gene, added by getModelFromHomology
- ATP + L-glutamate → ADP + L-gamma-glutamyl phosphate in the cytoplasm. glutamate 5-kinase (EC 2.7.2.11), encoded by YALI0A19206g. KEGG R00239. Reaction included due to orthology and bidirectional BLAST with S. cerevisiae gene, added by getModelFromHomology
- H+ + L-gamma-glutamyl phosphate + NADPH → L-glutamic 5-semialdehyde + NADP(+) + phosphate in the cytoplasm. glutamate-5-semialdehyde dehydrogenase (EC 1.2.1.41), encoded by YALI0E30481g. KEGG R03313. Reaction included due to orthology and bidirectional BLAST with S. cerevisiae gene, added by getModelFromHomology
- isocitrate + NADP(+) → 2-oxoglutarate + CO2 + NADPH in the cytoplasm. isocitrate dehydrogenase (NADP) (EC 1.1.1.42), encoded by YALI0F04095g. PMID 9175438. Reaction included due to orthology and bidirectional BLAST with S. cerevisiae gene, added by getModelFromHomology
- 2-oxoglutarate + H+ + L-glutamine + NADH → 2 L-glutamate + NAD in the cytoplasm. glutamate synthase (NADH2) (EC 1.4.1.14), encoded by YALI0B19998g. PMID 9657994. KEGG R00093. Reaction included due to orthology and bidirectional BLAST with S. cerevisiae gene, added by getModelFromHomology
- ammonium + ATP + L-glutamate → ADP + H+ + L-glutamine + phosphate in the cytoplasm. glutamine synthetase (EC 6.3.1.2), encoded by YALI0F00506g. PMID 9611819. Reaction included due to bidirectional BLAST with S. cerevisiae gene, added by getModelFromHomology
- chorismate + L-glutamine → anthranilate + H+ + L-glutamate + pyruvate in the cytoplasm. anthranilate synthase (EC 4.1.3.27), encoded by YALI0E14751g and YALI0D11110g. PMID 8001582. KEGG R00986. Reaction included due to orthology and bidirectional BLAST with S. cerevisiae gene, added by getModelFromHomology
- anthranilate + PRPP → diphosphate + N-(5-phospho-beta-D-ribosyl)anthranilate in the cytoplasm. anthranilate phosphoribosyltransferase (EC 2.4.2.18), encoded by YALI0D27170g. KEGG R01073. Reaction included due to orthology and bidirectional BLAST with S. cerevisiae gene, added by getModelFromHomology
- N-(5-phospho-beta-D-ribosyl)anthranilate → 1-(2-carboxyphenylamino)-1-deoxy-D-ribulose 5-phosphate in the cytoplasm. phosphoribosylanthranilate isomerase (EC 5.3.1.24), encoded by YALI0B07667g. PMID 348687. KEGG R03509. Reaction included due to bidirectional BLAST with S. cerevisiae gene, added by getModelFromHomology
- 1-(2-carboxyphenylamino)-1-deoxy-D-ribulose 5-phosphate + H+ → 1-C-(indol-3-yl)glycerol 3-phosphate + CO2 + H2O in the cytoplasm. indole-3-glycerol-phosphate synthase (EC 4.1.1.48, 4.1.3.27), encoded by YALI0D11110g. PMID 6323449. KEGG R03508. Reaction included due to orthology and bidirectional BLAST with S. cerevisiae gene, added by getModelFromHomology
- 1-C-(indol-3-yl)glycerol 3-phosphate + L-serine → glyceraldehyde 3-phosphate + H2O + L-tryptophan in the cytoplasm. tryptophan synthase (indoleglycerol phosphate) (EC 4.2.1.20), encoded by YALI0F24893g. PMID 6342605. Reaction included due to orthology and bidirectional BLAST with S. cerevisiae gene, added by getModelFromHomology
- D-fructose 1,6-bisphosphate ⇌ dihydroxyacetone phosphate + glyceraldehyde 3-phosphate in the cytoplasm. fructose-bisphosphate aldolase (EC 4.1.2.13), encoded by YALI0E26004g. PMID 8435847. Reaction included due to orthology and bidirectional BLAST with S. cerevisiae gene, added by getModelFromHomology
- D-fructose 1-phosphate ⇌ D-glyceraldehyde + dihydroxyacetone phosphate in the cytoplasm. D-fructose 1-phosphate D-glyceraldehyde-3-phosphate-lyase (EC 4.1.2.13), encoded by YALI0E26004g. KEGG R02568. Reaction included due to orthology and bidirectional BLAST with S. cerevisiae gene, added by getModelFromHomology
- sedoheptulose 1,7-bisphosphate ⇌ D-erythrose 4-phosphate + dihydroxyacetone phosphate in the cytoplasm. sedoheptulose 1,7-bisphosphate D-glyceraldehyde-3-phosphate-lyase (EC 4.1.2.13), encoded by YALI0E26004g. KEGG R01829. Reaction included due to orthology and bidirectional BLAST with S. cerevisiae gene, added by getModelFromHomology
- D-erythrose 4-phosphate + H2O + phosphoenolpyruvate → 7-phospho-2-dehydro-3-deoxy-D-arabino-heptonic acid + phosphate in the cytoplasm. 3-deoxy-D-arabino-heptulosonate 7-phosphate synthetase (EC 2.5.1.54), encoded by YALI0B20020g or YALI0C06952g. PMID 2880280. KEGG R01826. Reaction included due to orthology and bidirectional BLAST with S. cerevisiae gene, added by getModelFromHomology
- 7-phospho-2-dehydro-3-deoxy-D-arabino-heptonic acid → 3-dehydroquinate + phosphate in the cytoplasm. 3-dehydroquinate synthase (EC 1.1.1.25, 2.5.1.19, 2.7.1.71, 4.2.1.10, 4.2.3.4), encoded by YALI0F12639g. PMID 6355828. KEGG R03083. Reaction included due to orthology and bidirectional BLAST with S. cerevisiae gene, added by getModelFromHomology
- 3-dehydroquinate → 3-dehydroshikimate + H2O in the cytoplasm. 3-dehydroquinate dehydratase (EC 1.1.1.25, 2.5.1.19, 2.7.1.71, 4.2.1.10, 4.2.3.4), encoded by YALI0F12639g. KEGG R03084. Reaction included due to orthology and bidirectional BLAST with S. cerevisiae gene, added by getModelFromHomology
- 3-dehydroshikimate + H+ + NADPH → NADP(+) + shikimate in the cytoplasm. shikimate dehydrogenase (EC 1.1.1.25, 2.5.1.19, 2.7.1.71, 4.2.1.10, 4.2.3.4), encoded by YALI0F12639g. PMID 6355828. KEGG R02413. Reaction included due to orthology and bidirectional BLAST with S. cerevisiae gene, added by getModelFromHomology
- ATP + shikimate → 3-phosphoshikimic acid + ADP + H+ in the cytoplasm. shikimate kinase (EC 1.1.1.25, 2.5.1.19, 2.7.1.71, 4.2.1.10, 4.2.3.4), encoded by YALI0F12639g. PMID 6355828. KEGG R02412. Reaction included due to orthology and bidirectional BLAST with S. cerevisiae gene, added by getModelFromHomology
- 3-phosphoshikimic acid + phosphoenolpyruvate → 5-O-(1-carboxyvinyl)-3-phosphoshikimic acid + phosphate in the cytoplasm. 3-phosphoshikimate 1-carboxyvinyltransferase (EC 1.1.1.25, 2.5.1.19, 2.7.1.71, 4.2.1.10, 4.2.3.4), encoded by YALI0F12639g. PMID 6355828. KEGG R03460. Reaction included due to orthology and bidirectional BLAST with S. cerevisiae gene, added by getModelFromHomology
- 5-O-(1-carboxyvinyl)-3-phosphoshikimic acid → chorismate + phosphate in the cytoplasm. chorismate synthase (EC 4.2.3.5), encoded by YALI0D17930g. PMID 8971708. KEGG R01714. Reaction included due to orthology and bidirectional BLAST with S. cerevisiae gene, added by getModelFromHomology
- chorismate → prephenate in the cytoplasm. chorismate mutase (EC 5.4.99.5), encoded by YALI0E17479g. PMID 3027508. KEGG R01715. Reaction included due to orthology and bidirectional BLAST with S. cerevisiae gene, added by getModelFromHomology
- H+ + prephenate → CO2 + H2O + keto-phenylpyruvate in the cytoplasm. prephenate dehydratase (EC 4.2.1.51), encoded by YALI0B17336g. PMID 7502583. KEGG R01373. Reaction included due to orthology with S. cerevisiae gene, added by getModelFromHomology
- 2-oxoglutarate + L-phenylalanine ⇌ keto-phenylpyruvate + L-glutamate in the cytoplasm. phenylalanine transaminase (EC 2.6.1.39, 2.6.1.57), encoded by YALI0E20977g. PMID 9491082, 9491083. KEGG R00694. Reaction included due to orthology and bidirectional BLAST with S. cerevisiae gene, added by getModelFromHomology
- 3-(imidazol-4-yl)-2-oxopropyl dihydrogen phosphate + L-glutamate → 2-oxoglutarate + L-histidinol phosphate in the cytoplasm. histidinol-phosphate transaminase (EC 2.6.1.9), encoded by YALI0E01254g. KEGG R03243. Reaction included due to orthology and bidirectional BLAST with S. cerevisiae gene, added by getModelFromHomology
- 2-oxoglutarate + L-isoleucine ⇌ (S)-3-methyl-2-oxopentanoate + L-glutamate in the cytoplasm. isoleucine transaminase (EC 2.6.1.42), encoded by YALI0F19910g. PMID 8798704. KEGG R02199. Reaction included due to orthology and bidirectional BLAST with S. cerevisiae gene, added by getModelFromHomology
- 3-phospho-hydroxypyruvate + L-glutamate → 2-oxoglutarate + 3-phospho-serine in the cytoplasm. phosphoserine transaminase (EC 2.6.1.52), encoded by YALI0F06468g. PMID 8017107. KEGG R04173. Reaction included due to orthology and bidirectional BLAST with S. cerevisiae gene, added by getModelFromHomology
- 2-oxoglutarate + erythro-4-hydroxy-L-glutamic acid → L-glutamate + 4-hydroxy-2-oxoglutarate in the cytoplasm. L-erythro-4-hydroxyglutamate:2-oxoglutarate aminotransferase (EC 2.6.1.1), encoded by YALI0B02178g or YALI0F29337g. Reaction included due to bidirectional BLAST with S. cerevisiae gene, added by getModelFromHomology
- H+ + L-allysine + L-glutamate + NADPH → H2O + L-saccharopine + NADP(+) in the cytoplasm. saccharopine dehydrogenase (NADP, L-glutamate forming) (EC 1.5.1.10), encoded by YALI0D22891g. PMID 3123231. KEGG R02315. Reaction included due to orthology and bidirectional BLAST with S. cerevisiae gene, added by getModelFromHomology
- H2O + L-saccharopine + NAD → 2-oxoglutarate + H+ + L-lysine + NADH in the cytoplasm. saccharopine dehydrogenase (NAD, L-lysine forming) (EC 1.5.1.7), encoded by YALI0B15444g. PMID 3928261. KEGG R00715. Reaction included due to orthology and bidirectional BLAST with S. cerevisiae gene, added by getModelFromHomology
- 2-oxoglutarate + L-tryptophan → indole-3-pyruvate + L-glutamate in the cytoplasm. tryptophan transaminase (EC 2.6.1.39, 2.6.1.57), encoded by YALI0E20977g. PMID 9491082, 9491083. KEGG R00684. Reaction included due to orthology and bidirectional BLAST with S. cerevisiae gene, added by getModelFromHomology
- 3-(4-hydroxyphenyl)pyruvate + L-glutamate ⇌ 2-oxoglutarate + L-tyrosine in the cytoplasm. tyrosine transaminase (EC 2.6.1.39, 2.6.1.57), encoded by YALI0E20977g. PMID 9491082, 9491083. KEGG R00734. Reaction included due to orthology and bidirectional BLAST with S. cerevisiae gene, added by getModelFromHomology
- 2-oxoglutarate + L-valine ⇌ 3-methyl-2-oxobutanoate + L-glutamate in the cytoplasm. valine transaminase (EC 2.6.1.42), encoded by YALI0F19910g. PMID 9748245. KEGG R01214. Reaction included due to orthology and bidirectional BLAST with S. cerevisiae gene, added by getModelFromHomology
- 3-methyl-2-oxobutanoate + acetyl-CoA + H2O → 2-isopropylmalate + CoA + H+ in the cytoplasm. 2-isopropylmalate synthase (EC 2.3.3.13), encoded by YALI0B07447g. PMID 6090272. KEGG R01213. Reaction included due to bidirectional BLAST with S. cerevisiae gene, added by getModelFromHomology
- 3-phospho-serine + H2O → L-serine + phosphate in the cytoplasm. phosphoserine phosphatase (L-serine) (EC 3.1.3.3), encoded by YALI0B20438g. PMID 1326413. KEGG R00582. Reaction included due to orthology and bidirectional BLAST with S. cerevisiae gene, added by getModelFromHomology

Subsystem: Biosynthesis of amino acids